# Microbial metabolism in diverse environments - Streptomyces poriferorum (part 1 of 3)
KEGG pathway spof01120
Organism: Streptomyces poriferorum (Prokaryotes > Bacteria > Actinomycetota > Streptomyces)
The steps and any description are KEGG's general ones. This genome's genes are matched to them by orthology.
Class: Pathway map

## Pentose phosphate pathway (Pentose phosphate cycle) (module M00004, complete in this genome)
1. beta-D-Glucose 6-phosphate <=> D-Glucono-1,5-lactone 6-phosphate. beta-D-Glucose 6-phosphate + NADP+ <=> D-Glucono-1,5-lactone 6-phosphate + NADPH + H+ (R02736, EC 1.1.1.363, 1.1.1.49). Catalysed by glucose-6-phosphate 1-dehydrogenase: zwf (P8A21_09085). Alternatively: beta-D-Glucose 6-phosphate + NAD+ <=> D-Glucono-1,5-lactone 6-phosphate + NADH + H+ (R10907, EC 1.1.1.363). Catalysed by glucose-6-phosphate 1-dehydrogenase: zwf.
2. D-Glucono-1,5-lactone 6-phosphate <=> 6-Phospho-D-gluconate. D-Glucono-1,5-lactone 6-phosphate + H2O <=> 6-Phospho-D-gluconate (R02035, EC 3.1.1.31). Catalysed by 6-phosphogluconolactonase: pgl (P8A21_09095); 6-phosphogluconolactonase: P8A21_32415.
3. 6-Phospho-D-gluconate <=> D-Ribulose 5-phosphate. 6-Phospho-D-gluconate + NADP+ <=> D-Ribulose 5-phosphate + CO2 + NADPH + H+ (R01528, EC 1.1.1.44). Catalysed by 6-phosphogluconate dehydrogenase: gnd (P8A21_19640), gndA (P8A21_36200). Alternatively: 6-Phospho-D-gluconate + NAD+ <=> D-Ribulose 5-phosphate + CO2 + NADH + H+ (R10221, EC 1.1.1.343). Catalysed by 6-phosphogluconate dehydrogenase: gnd, gndA.
4. D-Ribulose 5-phosphate <=> D-Xylulose 5-phosphate (R01529, EC 5.1.3.1). Catalysed by ribulose-phosphate 3-epimerase: rpe (P8A21_06325).
5. From the product of step 3: D-Ribulose 5-phosphate <=> D-Ribose 5-phosphate. D-Ribose 5-phosphate <=> D-Ribulose 5-phosphate (R01056, EC 5.3.1.6). Catalysed by ribose 5-phosphate isomerase B: P8A21_12715.
6. D-Ribose 5-phosphate + D-Xylulose 5-phosphate <=> Sedoheptulose 7-phosphate + D-Glyceraldehyde 3-phosphate. Sedoheptulose 7-phosphate + D-Glyceraldehyde 3-phosphate <=> D-Ribose 5-phosphate + D-Xylulose 5-phosphate (R01641, EC 2.2.1.1). Catalysed by transketolase: P8A21_04110, tkt (P8A21_09075), P8A21_35580.
7. Sedoheptulose 7-phosphate + D-Glyceraldehyde 3-phosphate <=> D-Erythrose 4-phosphate + D-Fructose 6-phosphate (R08575, EC 2.2.1.2). Catalysed by transaldolase: tal (P8A21_09080).
8. D-Erythrose 4-phosphate + D-Xylulose 5-phosphate <=> D-Fructose 6-phosphate + D-Glyceraldehyde 3-phosphate. D-Fructose 6-phosphate + D-Glyceraldehyde 3-phosphate <=> D-Erythrose 4-phosphate + D-Xylulose 5-phosphate (R01067, EC 2.2.1.1). Catalysed by transketolase: P8A21_04110, tkt, P8A21_35580.
9. D-Fructose 6-phosphate <=> alpha-D-Glucose 6-phosphate. alpha-D-Glucose 6-phosphate <=> D-Fructose 6-phosphate (R13199, EC 5.3.1.9). Catalysed by glucose-6-phosphate isomerase: pgi (P8A21_09115).
10. alpha-D-Glucose 6-phosphate <=> beta-D-Glucose 6-phosphate (R02739, EC 5.3.1.9). Catalysed by glucose-6-phosphate isomerase: pgi.

## Ectoine biosynthesis, aspartate => ectoine (module M00033, complete in this genome)
1. L-Aspartate <=> 4-Phospho-L-aspartate. ATP + L-Aspartate <=> ADP + 4-Phospho-L-aspartate (R00480, EC 2.7.2.4). Catalysed by aspartate kinase: P8A21_18260.
2. 4-Phospho-L-aspartate <=> L-Aspartate 4-semialdehyde. L-Aspartate 4-semialdehyde + Orthophosphate + NADP+ <=> 4-Phospho-L-aspartate + NADPH + H+ (R02291, EC 1.2.1.11). Catalysed by aspartate-semialdehyde dehydrogenase: P8A21_12770, P8A21_18255.
3. L-Aspartate 4-semialdehyde <=> L-2,4-Diaminobutanoate. L-Glutamate + L-Aspartate 4-semialdehyde <=> 2-Oxoglutarate + L-2,4-Diaminobutanoate (R06977, EC 2.6.1.76). Catalysed by diaminobutyrate-2-oxoglutarate transaminase: ectB (P8A21_08710), P8A21_29850.
4. L-2,4-Diaminobutanoate <=> N(gamma)-Acetyldiaminobutyrate. L-2,4-Diaminobutanoate + Acetyl-CoA <=> N(gamma)-Acetyldiaminobutyrate + CoA (R06978, EC 2.3.1.178). Catalysed by L-2,4-diaminobutyric acid acetyltransferase: ectA (P8A21_08705).
5. N(gamma)-Acetyldiaminobutyrate <=> Ectoine. N(gamma)-Acetyldiaminobutyrate <=> H2O + Ectoine (R06979, EC 4.2.1.108). Catalysed by L-ectoine synthase: P8A21_08715.

## Assimilatory sulfate reduction, sulfate => H2S (module M00176, complete in this genome)
1. Sulfate <=> Adenylyl sulfate. ATP + Sulfate <=> Diphosphate + Adenylyl sulfate (R00529, EC 2.7.7.4). Catalysed by sulfate adenylyltransferase subunit 1: P8A21_31680; sulfate adenylyltransferase subunit 2: cysD (P8A21_31685).
2. Adenylyl sulfate <=> 3'-Phosphoadenylyl sulfate. ATP + Adenylyl sulfate <=> ADP + 3'-Phosphoadenylyl sulfate (R00509, EC 2.7.1.25). Catalysed by adenylylsulfate kinase: cysC (P8A21_31690).
3. 3'-Phosphoadenylyl sulfate <=> Sulfite. Thioredoxin + 3'-Phosphoadenylyl sulfate <=> Thioredoxin disulfide + Sulfite + Adenosine 3',5'-bisphosphate (R02021, EC 1.8.4.8). Catalysed by phosphoadenosine phosphosulfate reductase: P8A21_31695.
4. Sulfite <=> Hydrogen sulfide. Hydrogen sulfide + 3 NADP+ + 3 H2O <=> Sulfite + 3 NADPH + 3 H+ (R00858, EC 1.8.1.2). Catalysed by sulfite reductase (NADPH) flavoprotein alpha-component: P8A21_32800. Alternatively: Hydrogen sulfide + 6 Oxidized ferredoxin + 3 H2O <=> Sulfite + 6 Reduced ferredoxin + 6 H+ (R00859, EC 1.8.7.1). Catalysed by sulfite reductase (ferredoxin): P8A21_31705.

## Phosphate acetyltransferase-acetate kinase pathway, acetyl-CoA => acetate (module M00579, complete in this genome)
1. Acetyl-CoA <=> Acetyl phosphate. Acetyl-CoA + Orthophosphate <=> CoA + Acetyl phosphate (R00230, EC 2.3.1.8). Catalysed by phosphate acetyltransferase: pta (P8A21_27730).
2. Acetyl phosphate <=> Acetate. ATP + Acetate <=> ADP + Acetyl phosphate (R00315, EC 2.7.2.1). Catalysed by acetate kinase: P8A21_27725.

## CAM (Crassulacean acid metabolism), dark (module M00168, complete in this genome)
1. Phosphoenolpyruvate + CO2 <=> Oxaloacetate. Orthophosphate + Oxaloacetate <=> H2O + Phosphoenolpyruvate + CO2 (R00345, EC 4.1.1.31). Catalysed by phosphoenolpyruvate carboxylase: ppc (P8A21_15520).
2. Oxaloacetate <=> (S)-Malate. (S)-Malate + NAD+ <=> Oxaloacetate + NADH + H+ (R00342, EC 1.1.1.37). Catalysed by malate dehydrogenase: P8A21_24655.

## Reductive citrate cycle (Arnon-Buchanan cycle) (module M00173, partly present)
1. Acetyl-CoA <=> Pyruvate. 2 Reduced ferredoxin + Acetyl-CoA + CO2 + 2 H+ <=> 2 Oxidized ferredoxin + Pyruvate + CoA (R01196, EC 1.2.7.11). Catalysed by 2-oxoglutarate/2-oxoacid ferredoxin oxidoreductase subunit alpha: P8A21_23530; 2-oxoglutarate/2-oxoacid ferredoxin oxidoreductase subunit beta: P8A21_23525.
2. Pyruvate <=> Phosphoenolpyruvate. ATP + Pyruvate + H2O <=> AMP + Phosphoenolpyruvate + Orthophosphate (R00199, EC 2.7.9.2). Catalysed by pyruvate, water dikinase: P8A21_02725. Alternatively: ATP + Pyruvate + Orthophosphate <=> AMP + Phosphoenolpyruvate + Diphosphate (R00206, EC 2.7.9.1). Catalysed by pyruvate, orthophosphate dikinase: ppdK (P8A21_12115).
3. Phosphoenolpyruvate <=> Oxaloacetate. Reaction R00345 (ppc), as in step 1 of module M00168.
* Alternative to steps 2-3: Pyruvate <=> Oxaloacetate. ATP + Pyruvate + HCO3- <=> ADP + Orthophosphate + Oxaloacetate (R00344, EC 6.4.1.1). Catalysed by pyruvate carboxylase: P8A21_38440.
4. Oxaloacetate <=> (S)-Malate. Reaction R00342 (P8A21_24655), as in step 2 of module M00168.
5. (S)-Malate <=> Fumarate. (S)-Malate <=> Fumarate + H2O (R01082, EC 4.2.1.2). Catalysed by fumarate hydratase, class I: P8A21_25845; fumarate hydratase, class II: P8A21_25830.
6. Fumarate <=> Succinate. Quinone + Succinate <=> Hydroquinone + Fumarate (R02164, EC 1.3.5.1). Catalysed by succinate dehydrogenase flavoprotein subunit: sdhA (P8A21_24765), P8A21_26080, P8A21_36550; succinate dehydrogenase iron-sulfur subunit: P8A21_24760, P8A21_26075, P8A21_36555; succinate dehydrogenase cytochrome b subunit: sdhC (P8A21_24775), P8A21_36545; succinate dehydrogenase membrane anchor subunit: P8A21_24770.
7. Succinate <=> Succinyl-CoA. ATP + Succinate + CoA <=> ADP + Orthophosphate + Succinyl-CoA (R00405, EC 6.2.1.5). Catalysed by succinyl-CoA synthetase alpha subunit: sucD (P8A21_24605); succinyl-CoA synthetase beta subunit: sucC (P8A21_24600).
8. Succinyl-CoA <=> 2-Oxoglutarate. 2 Reduced ferredoxin + Succinyl-CoA + CO2 + 2 H+ <=> 2 Oxidized ferredoxin + 2-Oxoglutarate + CoA (R01197, EC 1.2.7.11, 1.2.7.3). Catalysed by 2-oxoglutarate/2-oxoacid ferredoxin oxidoreductase subunit alpha: P8A21_23530; 2-oxoglutarate/2-oxoacid ferredoxin oxidoreductase subunit beta: P8A21_23525.
9. 2-Oxoglutarate <=> Isocitrate. Isocitrate + NADP+ <=> 2-Oxoglutarate + CO2 + NADPH + H+ (R00267, EC 1.1.1.42). Catalysed by isocitrate dehydrogenase: P8A21_01470.
10. Isocitrate <=> cis-Aconitate. Isocitrate <=> cis-Aconitate + H2O (R01900, EC 4.2.1.3). Catalysed by aconitate hydratase A / 2-methylisocitrate dehydratase: acnA (P8A21_31100).
11. cis-Aconitate <=> Citrate. Citrate <=> cis-Aconitate + H2O (R01325, EC 4.2.1.3). Catalysed by aconitate hydratase A / 2-methylisocitrate dehydratase: acnA.
12. Citrate <=> (3S)-Citryl-CoA. Reaction R01322. No gene is listed for this step.
13. (3S)-Citryl-CoA <=> Oxaloacetate + Acetyl-CoA. Reaction R00354. No gene is listed for this step.

## Reductive pentose phosphate cycle (Calvin cycle) (module M00165, partly present)
1. CO2 + D-Ribulose 1,5-bisphosphate <=> 3-Phospho-D-glycerate. Reaction R00024. No gene is listed for this step.
2. 3-Phospho-D-glycerate <=> 3-Phospho-D-glyceroyl phosphate. ATP + 3-Phospho-D-glycerate <=> ADP + 3-Phospho-D-glyceroyl phosphate (R01512, EC 2.7.2.3). Catalysed by phosphoglycerate kinase: P8A21_09135.
3. 3-Phospho-D-glyceroyl phosphate <=> D-Glyceraldehyde 3-phosphate. D-Glyceraldehyde 3-phosphate + Orthophosphate + NAD+ <=> 3-Phospho-D-glyceroyl phosphate + NADH + H+ (R01061, EC 1.2.1.12). Catalysed by glyceraldehyde 3-phosphate dehydrogenase (phosphorylating): gap (P8A21_09140), P8A21_35695, gap (P8A21_37245).
4. D-Glyceraldehyde 3-phosphate <=> Glycerone phosphate (R01015, EC 5.3.1.1). Catalysed by triosephosphate isomerase (TIM): tpiA (P8A21_09130).
5. D-Glyceraldehyde 3-phosphate + Glycerone phosphate <=> D-Fructose 1,6-bisphosphate. D-Fructose 1,6-bisphosphate <=> Glycerone phosphate + D-Glyceraldehyde 3-phosphate (R01068, EC 4.1.2.13). Catalysed by fructose-bisphosphate aldolase, class II: fbaA (P8A21_18430), P8A21_21945.
6. D-Fructose 1,6-bisphosphate <=> D-Fructose 6-phosphate. D-Fructose 1,6-bisphosphate + H2O <=> D-Fructose 6-phosphate + Orthophosphate (R00762, EC 3.1.3.11). Catalysed by fructose-1,6-bisphosphatase II: glpX (P8A21_25860).
7. D-Fructose 6-phosphate + D-Glyceraldehyde 3-phosphate <=> D-Erythrose 4-phosphate + D-Xylulose 5-phosphate. Reaction R01067 (P8A21_04110, tkt, P8A21_35580), as in step 8 of module M00004.
8. D-Erythrose 4-phosphate + Glycerone phosphate <=> Sedoheptulose 1,7-bisphosphate. Sedoheptulose 1,7-bisphosphate <=> Glycerone phosphate + D-Erythrose 4-phosphate (R01829, EC 4.1.2.13). Catalysed by fructose-bisphosphate aldolase, class II: fbaA, P8A21_21945.
9. From the product of step 7: D-Erythrose 4-phosphate + D-Fructose 6-phosphate <=> Sedoheptulose 7-phosphate + D-Glyceraldehyde 3-phosphate. Reaction R08575 (tal), as in step 7 of module M00004.
10. From the product of step 8: Sedoheptulose 1,7-bisphosphate <=> Sedoheptulose 7-phosphate. Reaction R01845. No gene is listed for this step.
11. Sedoheptulose 7-phosphate + D-Glyceraldehyde 3-phosphate <=> D-Ribose 5-phosphate + D-Xylulose 5-phosphate. Reaction R01641 (P8A21_04110, tkt, P8A21_35580), as in step 6 of module M00004.
12. D-Ribose 5-phosphate <=> D-Ribulose 5-phosphate. Reaction R01056 (P8A21_12715), as in step 5 of module M00004.
13. From the product of step 11: D-Xylulose 5-phosphate <=> D-Ribulose 5-phosphate. Reaction R01529 (rpe), as in step 4 of module M00004.
14. D-Ribulose 5-phosphate <=> D-Ribulose 1,5-bisphosphate. Reaction R01523. No gene is listed for this step.

## Lysine degradation, bacteria, L-lysine => glutarate => succinate/acetyl-CoA (module M00957, partly present)
1. L-Lysine <=> 5-Aminopentanamide. L-Lysine + Oxygen <=> 5-Aminopentanamide + CO2 + H2O (R00449, EC 1.13.12.2). Catalysed by lysine 2-monooxygenase: P8A21_06290.
2. 5-Aminopentanamide <=> 5-Aminopentanoate. 5-Aminopentanamide + H2O <=> 5-Aminopentanoate + Ammonia (R02273, EC 3.5.1.30). Catalysed by 5-aminopentanamidase: P8A21_06295.
3. 5-Aminopentanoate <=> 5-Oxopentanoate. 5-Aminopentanoate + 2-Oxoglutarate <=> 5-Oxopentanoate + L-Glutamate (R02274, EC 2.6.1.48). Catalysed by 4-aminobutyrate aminotransferase / (S)-3-amino-2-methylpropionate transaminase / 5-aminovalerate transaminase: gabT (P8A21_29325).
4. 5-Oxopentanoate <=> Glutarate. 5-Oxopentanoate + NAD+ + H2O <=> Glutarate + NADH + H+ (R02401, EC 1.2.1.20). Catalysed by succinate-semialdehyde dehydrogenase / glutarate-semialdehyde dehydrogenase: P8A21_01350, P8A21_04715, P8A21_24440.
5. Glutarate + 2-Oxoglutarate <=> (S)-2-Hydroxyglutarate + Succinate. Reaction R12216. No gene is listed for this step.
6. (S)-2-Hydroxyglutarate <=> 2-Oxoglutarate. (S)-2-Hydroxyglutarate + Quinone <=> 2-Oxoglutarate + Hydroquinone (R12217, EC 1.1.5.13). Catalysed by (S)-2-hydroxyglutarate dehydrogenase: lhgO (P8A21_04675), lhgO (P8A21_20875).
7. From the product of step 4: Glutarate <=> Glutaryl-CoA. Reaction R13035. No gene is listed for this step.
8. Glutaryl-CoA <=> Crotonoyl-CoA. Glutaryl-CoA + Electron-transferring flavoprotein <=> Crotonoyl-CoA + Reduced electron-transferring flavoprotein + CO2 (R02488, EC 1.3.8.6). Catalysed by glutaryl-CoA dehydrogenase: P8A21_08065.
9. Crotonoyl-CoA <=> (S)-3-Hydroxybutanoyl-CoA. (S)-3-Hydroxybutanoyl-CoA <=> Crotonoyl-CoA + H2O (R03026, EC 4.2.1.17). Catalysed by enoyl-CoA hydratase: P8A21_28020; 3-hydroxyacyl-CoA dehydrogenase / enoyl-CoA hydratase / 3-hydroxybutyryl-CoA epimerase: P8A21_35175.
10. (S)-3-Hydroxybutanoyl-CoA <=> Acetoacetyl-CoA. (S)-3-Hydroxybutanoyl-CoA + NAD+ <=> Acetoacetyl-CoA + NADH + H+ (R01975, EC 1.1.1.35). Catalysed by 3-hydroxyacyl-CoA dehydrogenase / enoyl-CoA hydratase / 3-hydroxybutyryl-CoA epimerase: P8A21_35175.
11. Acetoacetyl-CoA <=> Acetyl-CoA. 2 Acetyl-CoA <=> CoA + Acetoacetyl-CoA (R00238, EC 2.3.1.16, 2.3.1.9). Catalysed by acetyl-CoA C-acetyltransferase: P8A21_01065, P8A21_15125, P8A21_16855, P8A21_27620, P8A21_31765, P8A21_35170; acetyl-CoA acyltransferase: P8A21_05405, P8A21_05550, P8A21_11225, P8A21_11460, P8A21_31275.

## Methylaspartate cycle (module M00740, partly present)
1. Oxaloacetate + Acetyl-CoA <=> Citrate. Citrate + CoA <=> Acetyl-CoA + H2O + Oxaloacetate (R00351, EC 2.3.3.1). Catalysed by citrate synthase: P8A21_13155, P8A21_22740, P8A21_30040, P8A21_30045.
2. Citrate <=> cis-Aconitate. Reaction R01325 (acnA), as in step 11 of module M00173.
3. cis-Aconitate <=> Isocitrate. Reaction R01900 (acnA), as in step 10 of module M00173.
4. Isocitrate <=> Oxalosuccinate. Isocitrate + NADP+ <=> Oxalosuccinate + NADPH + H+ (R01899, EC 1.1.1.42). Catalysed by isocitrate dehydrogenase: P8A21_01470.
5. Oxalosuccinate <=> 2-Oxoglutarate. Oxalosuccinate <=> 2-Oxoglutarate + CO2 (R00268, EC 1.1.1.42). Catalysed by isocitrate dehydrogenase: P8A21_01470.
6. 2-Oxoglutarate <=> L-Glutamate. L-Glutamate + NADP+ + H2O <=> 2-Oxoglutarate + Ammonia + NADPH + H+ (R00248, EC 1.4.1.13, 1.4.1.3, 1.4.1.4). Catalysed by glutamate dehydrogenase (NAD(P)+): P8A21_35455; glutamate dehydrogenase (NADP+): gdhA (P8A21_25220); glutamate synthase (NADPH) large chain: gltB (P8A21_09645); glutamate synthase (NADPH) small chain: P8A21_09640.
7. L-Glutamate <=> L-threo-3-Methylaspartate. L-threo-3-Methylaspartate <=> L-Glutamate (R00262, EC 5.4.99.1). Catalysed by methylaspartate mutase sigma subunit: P8A21_27940, P8A21_36770; methylaspartate mutase epsilon subunit: P8A21_27945, P8A21_36775.
8. L-threo-3-Methylaspartate <=> Mesaconate. Reaction R03696. No gene is listed for this step.
9. Mesaconate <=> 2-Methylfumaryl-CoA. Reaction R10904. No gene is listed for this step.
10. 2-Methylfumaryl-CoA <=> L-erythro-3-Methylmalyl-CoA. Reaction R05076. No gene is listed for this step.
11. L-erythro-3-Methylmalyl-CoA <=> Glyoxylate. Reaction R00934. No gene is listed for this step.
12. Glyoxylate + Acetyl-CoA <=> L-Malyl-CoA. Reaction R00473. No gene is listed for this step.
13. L-Malyl-CoA <=> (S)-Malate. Reaction R10612. No gene is listed for this step.
14. (S)-Malate <=> Oxaloacetate. Reaction R00342 (P8A21_24655), as in step 2 of module M00168.

## Phenylacetate degradation, phenylaxetate => acetyl-CoA/succinyl-CoA (module M00878, partly present)
1. Phenylacetic acid <=> Phenylacetyl-CoA. ATP + Phenylacetic acid + CoA <=> AMP + Diphosphate + Phenylacetyl-CoA (R02539, EC 6.2.1.30). Catalysed by phenylacetate-CoA ligase: paaF (P8A21_01145).
2. Phenylacetyl-CoA <=> 2-(1,2-Epoxy-1,2-dihydrophenyl)acetyl-CoA. Phenylacetyl-CoA + Oxygen + NADPH + H+ <=> 2-(1,2-Epoxy-1,2-dihydrophenyl)acetyl-CoA + H2O + NADP+ (R09838, EC 1.14.13.149). Catalysed by ring-1,2-phenylacetyl-CoA epoxidase subunit PaaA: paaA (P8A21_19365); ring-1,2-phenylacetyl-CoA epoxidase subunit PaaB: paaB (P8A21_19370); ring-1,2-phenylacetyl-CoA epoxidase subunit PaaC: paaC (P8A21_19375); ring-1,2-phenylacetyl-CoA epoxidase subunit PaaD: paaJ (P8A21_19380); ring-1,2-phenylacetyl-CoA epoxidase subunit PaaE: P8A21_19385.
3. 2-(1,2-Epoxy-1,2-dihydrophenyl)acetyl-CoA <=> 2-Oxepin-2(3H)-ylideneacetyl-CoA (R09837, EC 5.3.3.18). Catalysed by 2-(1,2-epoxy-1,2-dihydrophenyl)acetyl-CoA isomerase: P8A21_22935, P8A21_26365.
4. 2-Oxepin-2(3H)-ylideneacetyl-CoA <=> 3-Oxo-5,6-dehydrosuberyl-CoA semialdehyde. Reaction R09836. No gene is listed for this step.
5. 3-Oxo-5,6-dehydrosuberyl-CoA semialdehyde <=> 3-Oxo-5,6-dehydrosuberyl-CoA. Reaction R09820. No gene is listed for this step.
6. 3-Oxo-5,6-dehydrosuberyl-CoA <=> 5-Carboxy-2-pentenoyl-CoA. 3-Oxo-5,6-dehydrosuberyl-CoA + CoA <=> 5-Carboxy-2-pentenoyl-CoA + Acetyl-CoA (R09839, EC 2.3.1.223). Catalysed by 2-(1,2-epoxy-1,2-dihydrophenyl)acetyl-CoA isomerase: P8A21_22935, P8A21_26365.
7. 5-Carboxy-2-pentenoyl-CoA <=> (3S)-3-Hydroxyadipyl-CoA. 5-Carboxy-2-pentenoyl-CoA + H2O <=> (3S)-3-Hydroxyadipyl-CoA (R06942, EC 4.2.1.17). Catalysed by enoyl-CoA hydratase: P8A21_28020; 3-hydroxyacyl-CoA dehydrogenase / enoyl-CoA hydratase / 3-hydroxybutyryl-CoA epimerase: P8A21_35175.
8. (3S)-3-Hydroxyadipyl-CoA <=> 3-Oxoadipyl-CoA. (3S)-3-Hydroxyadipyl-CoA + NAD+ <=> 3-Oxoadipyl-CoA + NADH + H+ (R06941, EC 1.1.1.157, 1.1.1.35). Catalysed by 3-hydroxybutyryl-CoA dehydrogenase: P8A21_07030, P8A21_27550, P8A21_31745, P8A21_33920; 3-hydroxyacyl-CoA dehydrogenase / enoyl-CoA hydratase / 3-hydroxybutyryl-CoA epimerase: P8A21_35175.
9. 3-Oxoadipyl-CoA <=> Succinyl-CoA. Succinyl-CoA + Acetyl-CoA <=> CoA + 3-Oxoadipyl-CoA (R00829, EC 2.3.1.16). Catalysed by acetyl-CoA acyltransferase: P8A21_05405, P8A21_05550, P8A21_11225, P8A21_11460, P8A21_31275.

## F420 biosynthesis, archaea (module M00378, partly present)
1. 5-Amino-6-(1-D-ribitylamino)uracil <=> 5-Amino-5-(4-hydroxybenzyl)-6-(D-ribitylimino)-5,6-dihydrouracil. 5-Amino-6-(1-D-ribitylamino)uracil + L-Tyrosine + S-Adenosyl-L-methionine <=> 5-Amino-5-(4-hydroxybenzyl)-6-(D-ribitylimino)-5,6-dihydrouracil + Iminoglycine + L-Methionine + 5'-Deoxyadenosine (R12161, EC 2.5.1.147). Catalysed by FO synthase: P8A21_16605.
2. 5-Amino-5-(4-hydroxybenzyl)-6-(D-ribitylimino)-5,6-dihydrouracil <=> 7,8-Didemethyl-8-hydroxy-5-deazariboflavin. 5-Amino-5-(4-hydroxybenzyl)-6-(D-ribitylimino)-5,6-dihydrouracil + S-Adenosyl-L-methionine <=> 7,8-Didemethyl-8-hydroxy-5-deazariboflavin + Ammonia + L-Methionine + 5'-Deoxyadenosine (R12162, EC 4.3.1.32). Catalysed by FO synthase: P8A21_16605.
3. New starting compound: (2S)-2-Phospholactate <=> (2S)-Lactyl-2-diphospho-5'-guanosine. (2S)-2-Phospholactate + GTP <=> (2S)-Lactyl-2-diphospho-5'-guanosine + Diphosphate (R09397, EC 2.7.7.68). Catalysed by 2-phospho-L-lactate/phosphoenolpyruvate guanylyltransferase: cofC (P8A21_28790).
4. (2S)-Lactyl-2-diphospho-5'-guanosine + 7,8-Didemethyl-8-hydroxy-5-deazariboflavin <=> Coenzyme F420-0. 7,8-Didemethyl-8-hydroxy-5-deazariboflavin + (2S)-Lactyl-2-diphospho-5'-guanosine <=> Coenzyme F420-0 + GMP (R09398, EC 2.7.8.28). Catalysed by LPPG:FO 2-phospho-L-lactate transferase: cofD (P8A21_14825).
5. Coenzyme F420-0 <=> Coenzyme F420-1. Coenzyme F420-0 + GTP + L-Glutamate <=> Coenzyme F420-1 + GDP + Orthophosphate (R09399, EC 6.3.2.31). Catalysed by dehydro coenzyme F420 reductase / coenzyme F420-0:L-glutamate ligase / coenzyme F420-1:gamma-L-glutamate ligase: P8A21_14830.
6. Coenzyme F420-1 <=> Coenzyme F420. Coenzyme F420-1 + GTP + L-Glutamate <=> Coenzyme F420 + GDP + Orthophosphate (R09400, EC 6.3.2.34). Catalysed by dehydro coenzyme F420 reductase / coenzyme F420-0:L-glutamate ligase / coenzyme F420-1:gamma-L-glutamate ligase: P8A21_14830.

## Semi-phosphorylative Entner-Doudoroff pathway, gluconate => glycerate-3P (module M00308, partly present)
1. D-Gluconic acid <=> 2-Dehydro-3-deoxy-D-gluconate. Reaction R01538. No gene is listed for this step.
2. 2-Dehydro-3-deoxy-D-gluconate <=> 2-Dehydro-3-deoxy-6-phospho-D-gluconate. ATP + 2-Dehydro-3-deoxy-D-gluconate <=> ADP + 2-Dehydro-3-deoxy-6-phospho-D-gluconate (R01541, EC 2.7.1.45). Catalysed by 2-dehydro-3-deoxygluconokinase: P8A21_00300, P8A21_25415.
3. 2-Dehydro-3-deoxy-6-phospho-D-gluconate <=> D-Glyceraldehyde 3-phosphate + Pyruvate (R05605, EC 4.1.2.14). Catalysed by 2-dehydro-3-deoxyphosphogluconate aldolase / (4S)-4-hydroxy-2-oxoglutarate aldolase: P8A21_00305, eda (P8A21_11155).
4. D-Glyceraldehyde 3-phosphate <=> 3-Phospho-D-glyceroyl phosphate. Reaction R01061 (gap, P8A21_35695), as in step 3 of module M00165.
5. 3-Phospho-D-glyceroyl phosphate <=> 3-Phospho-D-glycerate. Reaction R01512 (P8A21_09135), as in step 2 of module M00165.

## Assimilatory nitrate reduction, nitrate => ammonia (module M00531, partly present)
1. Nitrate <=> Nitrite. Nitrite + Acceptor + H2O <=> Nitrate + Reduced acceptor (R00798, EC 1.7.99.-). Catalysed by assimilatory nitrate reductase electron transfer subunit: P8A21_12085; assimilatory nitrate reductase catalytic subunit: P8A21_12045, P8A21_16020.
2. Nitrite <=> Ammonia. Ammonia + 3 NAD+ + 2 H2O <=> Nitrite + 3 NADH + 3 H+ (R00787, EC 1.7.1.15). Catalysed by nitrite reductase (NADH) large subunit: nirB (P8A21_12090); nitrite reductase (NADH) small subunit: nirD (P8A21_12095).

## Further reactions
* Acetyl-CoA <=> Malonyl-CoA. ATP + Acetyl-CoA + HCO3- <=> ADP + Orthophosphate + Malonyl-CoA (R00742, EC 6.4.1.2). Catalysed by acetyl-CoA/propionyl-CoA/long-chain acyl-CoA carboxylase, biotin carboxylase, biotin carboxyl carrier protein: P8A21_25130.
* 3-Hydroxypropionyl-CoA <=> Propenoyl-CoA. 3-Hydroxypropionyl-CoA <=> Propenoyl-CoA + H2O (R03045, EC 4.2.1.17). Catalysed by enoyl-CoA hydratase: P8A21_28020; 3-hydroxyacyl-CoA dehydrogenase / enoyl-CoA hydratase / 3-hydroxybutyryl-CoA epimerase: P8A21_35175.
* Propanoyl-CoA <=> (S)-Methylmalonyl-CoA. ATP + Propanoyl-CoA + HCO3- <=> ADP + Orthophosphate + (S)-Methylmalonyl-CoA (R01859, EC 6.4.1.3). Catalysed by acetyl-CoA/propionyl-CoA/long-chain acyl-CoA carboxylase, biotin carboxylase, biotin carboxyl carrier protein: P8A21_25130; propionyl-CoA/long-chain acyl-CoA carboxylase carboxyl transferase subunit: P8A21_25155; acyl-CoA carboxylase epsilon subunit: P8A21_25150.
* (S)-Methylmalonyl-CoA <=> (R)-Methylmalonyl-CoA. (R)-Methylmalonyl-CoA <=> (S)-Methylmalonyl-CoA (R02765, EC 5.1.99.1). Catalysed by methylmalonyl-CoA/ethylmalonyl-CoA epimerase: mce (P8A21_27615).
* (R)-Methylmalonyl-CoA <=> Succinyl-CoA (R00833, EC 5.4.99.2). Catalysed by methylmalonyl-CoA mutase: mutA (P8A21_01430), scpA (P8A21_01435); methylmalonyl-CoA mutase, N-terminal domain: P8A21_24815.
* 2-Hydroxy-2,4-pentadienoate <=> 4-Hydroxy-2-oxopentanoate. 2-Hydroxy-2,4-pentadienoate + H2O <=> 4-Hydroxy-2-oxopentanoate (R02601, EC 4.2.1.80). Catalysed by 2-keto-4-pentenoate hydratase: P8A21_05490.
* 4-Hydroxy-2-oxopentanoate <=> Pyruvate + Acetaldehyde. Acetaldehyde + Pyruvate <=> 4-Hydroxy-2-oxopentanoate (R00750, EC 4.1.3.39). Catalysed by 4-hydroxy 2-oxovalerate aldolase: dmpG (P8A21_05590).
* Acetaldehyde <=> Acetyl-CoA. Acetaldehyde + CoA + NAD+ <=> Acetyl-CoA + NADH + H+ (R00228, EC 1.2.1.10). Catalysed by acetaldehyde dehydrogenase: P8A21_05595.
* Acetoacetyl-CoA <=> (R)-3-Hydroxybutanoyl-CoA. (R)-3-Hydroxybutanoyl-CoA + NADP+ <=> Acetoacetyl-CoA + NADPH + H+ (R01977, EC 1.1.1.36). Catalysed by acetoacetyl-CoA reductase: P8A21_17140.
* (2S)-Ethylmalonyl-CoA <=> (2R)-Ethylmalonyl-CoA (R09979, EC 5.1.99.1). Catalysed by methylmalonyl-CoA/ethylmalonyl-CoA epimerase: mce.
* (2R)-Ethylmalonyl-CoA <=> (2S)-Methylsuccinyl-CoA (R09292, EC 5.4.99.63). Catalysed by ethylmalonyl-CoA mutase: P8A21_33895.
* Glycine <=> L-Serine. 5,10-Methylenetetrahydrofolate + Glycine + H2O <=> Tetrahydrofolate + L-Serine (R00945, EC 2.1.2.1). Catalysed by glycine hydroxymethyltransferase: glyA (P8A21_02835), glyA (P8A21_27375), glyA (P8A21_27450), glyA (P8A21_28100).
